One subsystem of lane121s003963_shovill (franciscozorrilla/soil_auxo), a genome-scale metabolic model of an organism or community that the file does not name: 5 reactions and 5 genes.
The model file names no subsystems; reactions are grouped by the subsystem or pathway that their identifiers have in BiGG, VMH, KEGG or MetaCyc, so a group may be only a fragment of its pathway.

- H2O + Xylan (4 backbone units, 1 glcur side chain) <=> D-Glucuronate + Xylotetraose in the cytosol. Alpha-glucuronidase, de-branching xylan, encoded by contig00002_676. MetaNetX MNXR100232.
- 3 H2O + Xylotetraose <=> 4 D-Xylose in the cytosol. Exo-xylosidase, encoded by contig00009_24 or contig00012_15. MetaNetX MNXR105258.
- 2 H2O + Xylotriose <=> 3 D-Xylose in the cytosol. Exo-xylosidase, encoded by contig00009_24 or contig00012_15. MetaNetX MNXR105259.
- H2O + Xylobiose <=> 2 D-Xylose in the cytosol. Exo-xylosidase, encoded by contig00009_24 or contig00012_15. MetaNetX MNXR105260.
- H2O + Xylan (8 backbone units, 2 glcur side chain) => 2 Xylan (4 backbone units, 1 glcur side chain) in the extracellular space. Xylanase (endo-acting) (extracellular), encoded by contig00001_958 or contig00003_346. MetaNetX MNXR105269.

Subsystem: Xylan Metabolism